Cardiolipin Biosynthesis CL(12:0/i-13:0/16:0/20:0) (SMP0267566)

Organism: Mus musculus
Category: Metabolite Pathway / Metabolic

Summary:
Cardiolipin (CL) is an important component of the inner mitochondrial membrane where it constitutes about 20% of the total lipid composition. It is essential for the optimal function of numerous enzymes that are involved in mitochondrial energy metabolism (Wikipedia). Cardiolipin biosynthesis occurs mainly in the mitochondria, but there also exists an alternative synthesis route for CDP-diacylglycerol that takes place in the endoplasmic reticulum. This second route may supplement this pathway. All membrane-localized enzymes are coloured dark green in the image. First, dihydroxyacetone phosphate (or glycerone phosphate) from glycolysis is used by the cytosolic enzyme glycerol-3-phosphate dehydrogenase [NAD(+)] to synthesize sn-glycerol 3-phosphate. Second, the mitochondrial outer membrane enzyme glycerol-3-phosphate acyltransferase esterifies an acyl-group to the sn-1 position of sn-glycerol 3-phosphate to form 1-acyl-sn-glycerol 3-phosphate (lysophosphatidic acid or LPA). Third, the enzyme 1-acyl-sn-glycerol-3-phosphate acyltransferase converts LPA into phosphatidic acid (PA or 1,2-diacyl-sn-glycerol 3-phosphate) by esterifying an acyl-group to the sn-2 position of the glycerol backbone. PA is then transferred to the inner mitochondrial membrane to continue cardiolipin synthesis. Fourth, magnesium-dependent phosphatidate cytidylyltransferase catalyzes the conversion of PA into CDP-diacylglycerol. Fifth, CDP-diacylglycerol--glycerol-3-phosphate 3-phosphatidyltransferase synthesizes phosphatidylglycerophosphate (PGP). Sixth, phosphatidylglycerophosphatase and protein-tyrosine phosphatase dephosphorylates PGP to form phosphatidylglycerol (PG). Last, cardiolipin synthase catalyzes the synthesis of cardiolipin by transferring a phosphatidyl group from a second CDP-diacylglycerol to PG. It requires a divalent metal cation cofactor.

Reactions among these elements:
1. Dihydroxyacetone phosphate + NADH => Glycerol 3-phosphate + NAD; catalysed by Glycerol-3-phosphate dehydrogenase [NAD(+)], cytoplasmic (Gpd1)
2. Lauroyl-CoA + Glycerol 3-phosphate => Coenzyme A + LysoPA(12:0/0:0); catalysed by Glycerol-3-phosphate acyltransferase (Gpam), glycerol-3-phosphate acyltransferase

Proteins:
Glycerol-3-phosphate dehydrogenase [NAD(+)], cytoplasmic (Gpd1, P13707); Glycerol-3-phosphate dehydrogenase [NAD(+)], cytoplasmic (Gpd1, Q5DTS5); 1-Acyl-sn-glycerol-3-phosphate acyltransferase epsilon (Agpat5, Q9D1E8); 1-acyl-sn-glycerol-3-phosphate acyltransferase epsilon (Agpat5, Q8CGN6); Phosphatidate cytidylyltransferase 2 (Cds2, Q99L43); Phosphatidate cytidylyltransferase 2 (Cds2, Q6NSU1); CDP-diacylglycerol--glycerol-3-phosphate 3-phosphatidyltransferase, mitochondrial (Pgs1, Q8BHF7); CDP-diacylglycerol--glycerol-3-phosphate 3-phosphatidyltransferase, mitochondrial (Pgs1, Q8R4R7); Phosphatidylglycerophosphatase and protein-tyrosine phosphatase 1 (Ptpmt1, Q66GT5); Phosphatidylglycerophosphatase and protein-tyrosine phosphatase 1 (Ptpmt1, Q9D622); Glycerol-3-phosphate acyltransferase; Cardiolipin synthase

Genes in the diagram:
Gpam, Crls1

Metabolites:
CDP-DG(16:0/20:0); Coenzyme A; Cytidine monophosphate; Cytidine triphosphate; Dihydroxyacetone phosphate; Glycerol 3-phosphate; Hydrogen Ion; Isotridecanoyl-CoA; Lauroyl-CoA; LysoPA(12:0/0:0); NAD; NADH; PG(16:0/16:0); Phosphate; Pyrophosphate; Water

References:
PMID 3027100, PMID 3755721, PMID 3015943, PMID 1721057, PMID 16682971, PMID 16141072